Cardiolipin Biosynthesis CL(22:6(4Z,7Z,10Z,13Z,16Z,19Z)/20:3(11Z,14Z,17Z)/20:2(11Z,14Z)/20:3(11Z,14Z,17Z)) (SMP0335145)

Organism: Mus musculus
Category: Metabolite Pathway / Metabolic

Summary:
Cardiolipin (CL) is an important component of the inner mitochondrial membrane where it constitutes about 20% of the total lipid composition. It is essential for the optimal function of numerous enzymes that are involved in mitochondrial energy metabolism (Wikipedia). Cardiolipin biosynthesis occurs mainly in the mitochondria, but there also exists an alternative synthesis route for CDP-diacylglycerol that takes place in the endoplasmic reticulum. This second route may supplement this pathway. All membrane-localized enzymes are coloured dark green in the image. First, dihydroxyacetone phosphate (or glycerone phosphate) from glycolysis is used by the cytosolic enzyme glycerol-3-phosphate dehydrogenase [NAD(+)] to synthesize sn-glycerol 3-phosphate. Second, the mitochondrial outer membrane enzyme glycerol-3-phosphate acyltransferase esterifies an acyl-group to the sn-1 position of sn-glycerol 3-phosphate to form 1-acyl-sn-glycerol 3-phosphate (lysophosphatidic acid or LPA). Third, the enzyme 1-acyl-sn-glycerol-3-phosphate acyltransferase converts LPA into phosphatidic acid (PA or 1,2-diacyl-sn-glycerol 3-phosphate) by esterifying an acyl-group to the sn-2 position of the glycerol backbone. PA is then transferred to the inner mitochondrial membrane to continue cardiolipin synthesis. Fourth, magnesium-dependent phosphatidate cytidylyltransferase catalyzes the conversion of PA into CDP-diacylglycerol. Fifth, CDP-diacylglycerol--glycerol-3-phosphate 3-phosphatidyltransferase synthesizes phosphatidylglycerophosphate (PGP). Sixth, phosphatidylglycerophosphatase and protein-tyrosine phosphatase dephosphorylates PGP to form phosphatidylglycerol (PG). Last, cardiolipin synthase catalyzes the synthesis of cardiolipin by transferring a phosphatidyl group from a second CDP-diacylglycerol to PG. It requires a divalent metal cation cofactor.

Proteins:
Glycerol-3-phosphate dehydrogenase [NAD(+)], cytoplasmic (Gpd1, P13707); Glycerol-3-phosphate dehydrogenase [NAD(+)], cytoplasmic (Gpd1, Q5DTS5); 1-Acyl-sn-glycerol-3-phosphate acyltransferase epsilon (Agpat5, Q9D1E8); 1-acyl-sn-glycerol-3-phosphate acyltransferase epsilon (Agpat5, Q8CGN6); Phosphatidate cytidylyltransferase 2 (Cds2, Q99L43); Phosphatidate cytidylyltransferase 2 (Cds2, Q6NSU1); CDP-diacylglycerol--glycerol-3-phosphate 3-phosphatidyltransferase, mitochondrial (Pgs1, Q8BHF7); CDP-diacylglycerol--glycerol-3-phosphate 3-phosphatidyltransferase, mitochondrial (Pgs1, Q8R4R7); Phosphatidylglycerophosphatase and protein-tyrosine phosphatase 1 (Ptpmt1, Q66GT5); Phosphatidylglycerophosphatase and protein-tyrosine phosphatase 1 (Ptpmt1, Q9D622); Glycerol-3-phosphate acyltransferase; Cardiolipin synthase

Genes in the diagram:
Gpam, Crls1

Metabolites:
Coenzyme A; Cytidine monophosphate; Cytidine triphosphate; Dihydroxyacetone phosphate; Docosahexaenoyl-CoA; Eicosatrienoyl-CoA; Glycerol 3-phosphate; Hydrogen Ion; LysoPA(22:6(4Z,7Z,10Z,13Z,16Z,19Z)/0:0); NAD; NADH; PG(16:0/16:0); Phosphate; Pyrophosphate; Water

Reactions among these elements:
1. Dihydroxyacetone phosphate + NADH => Glycerol 3-phosphate + NAD; catalysed by Glycerol-3-phosphate dehydrogenase [NAD(+)], cytoplasmic (Gpd1)
2. Docosahexaenoyl-CoA + Glycerol 3-phosphate => Coenzyme A + LysoPA(22:6(4Z,7Z,10Z,13Z,16Z,19Z)/0:0); catalysed by Glycerol-3-phosphate acyltransferase (Gpam)

References:
PMID 3027100, PMID 3755721, PMID 3015943, PMID 1721057, PMID 16682971, PMID 16141072